A KEGG organism pathway
Organism: Plantactinospora sp. BC1 (Prokaryotes > Bacteria > Actinomycetota > Plantactinospora)
The steps and any description are KEGG's general ones. This genome's genes are matched to them by orthology.

Genes:
C6361_26400: preprotein translocase subunit SecY [K03076]
C6361_26585: preprotein translocase subunit SecE [K03073]
C6361_24560: preprotein translocase subunit SecG [K03075]
secD (C6361_23485): protein translocase subunit SecD [K03072]
C6361_23480: protein translocase subunit SecF [K03074]
yajC (C6361_23490): preprotein translocase subunit YajC [K03210]
C6361_17660: hypothetical protein [K03217]
secA2 (C6361_02595): accessory Sec system translocase SecA2 [K03070; EC 7.4.2.8]
C6361_13715: preprotein translocase subunit SecA [K03070; EC 7.4.2.8]
C6361_16405: signal recognition particle protein [K03106; EC 3.6.5.4]
ffs (C6361_09735): signal recognition particle sRNA small type [K01983]
C6361_16450: signal recognition particle-docking protein FtsY [K03110]
C6361_03225: Sec-independent protein translocase TatA [K03116]
C6361_11940: preprotein translocase subunit TatB [K03117]
tatC (C6361_03230): twin-arginine translocase subunit TatC [K03118]
lepB (C6361_16330): signal peptidase I [K03100; EC 3.4.21.89]
lepB (C6361_16335): signal peptidase I [K03100; EC 3.4.21.89]
C6361_26205: hypothetical protein [K03100; EC 3.4.21.89]
lepB (C6361_27675): signal peptidase I [K03100; EC 3.4.21.89]
C6361_28175: signal peptidase II [K03101; EC 3.4.23.36]
C6361_30130: signal peptidase II [K03101; EC 3.4.23.36]

This pathway is Protein export - Plantactinospora sp. BC1.
KEGG pathway plab03060
Class: Genetic Information Processing > Folding, sorting and degradation
